bin59.fa_assembly.RAST.mdl (vicru93/Community-scale-metabolic-modelling-in-AD): Cysteine and methionine metabolism
Organism: an organism or community that the file does not name
3 reactions.
The model file names no subsystems; reactions are grouped by the subsystem or pathway that their identifiers have in BiGG, VMH, KEGG or MetaCyc, so a group may be only a fragment of its pathway.

reaction | equation | compartment | EC | gene rule | PMID
rxn00128_c0: S-adenosyl-L-methionine methylthioadenosine-lyase (1-aminocyclopropane-1-carboxylate-forming) | H+ + 5-Methylthioadenosine + 1-Aminocyclopropane-1-carboxylate -> S-Adenosyl-L-methionine | cytosol | 4.4.1.14 | - | -
rxn00127_c0: S-adenosyl-L-methionine carboxy-lyase [(5-deoxy-5-adenosyl)(3-aminopropyl)methylsulfonium-forming] | S-Adenosyl-L-methionine + H+ -> CO2 + S-Adenosylmethioninamine | cytosol | 4.1.1.50 | - | -
rxn01406_c0: S-Adenosylmethioninamine:putrescine 3-aminopropyltransferase | S-Adenosylmethioninamine + Putrescine -> H+ + 5-Methylthioadenosine + Spermidine | cytosol | 2.5.1.16 | - | -